# 2-Oxocarboxylic acid metabolism - Peribacillus sp. S4
KEGG pathway pers01210
Organism: Peribacillus sp. S4 (Prokaryotes > Bacteria > Bacilli > Peribacillus)
The steps and any description are KEGG's general ones. This genome's genes are matched to them by orthology.
Only part of this genome's gene assignments is listed here.
Class: Pathway map

[Valine/isoleucine biosynthesis, pyruvate => valine / 2-oxobutanoate => isoleucine (module M00019, complete in this genome)]
(1) Pyruvate => (S)-2-Acetolactate. (S)-2-Acetolactate + CO2 <=> 2 Pyruvate (R00226, EC 2.2.1.6). Catalysed by acetolactate synthase I/II/III large subunit: ilvB (ACJ9PY_18850); acetolactate synthase I/III small subunit: ilvN (ACJ9PY_18845).
(2) (S)-2-Acetolactate <=> 3-Hydroxy-3-methyl-2-oxobutanoic acid (R05071, EC 1.1.1.86). Catalysed by ketol-acid reductoisomerase: ilvC (ACJ9PY_18840).
(3) 3-Hydroxy-3-methyl-2-oxobutanoic acid => (R)-2,3-Dihydroxy-3-methylbutanoate. (R)-2,3-Dihydroxy-3-methylbutanoate + NADP+ <=> 3-Hydroxy-3-methyl-2-oxobutanoic acid + NADPH + H+ (R04440, EC 1.1.1.86). Catalysed by ketol-acid reductoisomerase: ilvC.
- Alternative to steps 2-3: (S)-2-Acetolactate => (R)-2,3-Dihydroxy-3-methylbutanoate. (R)-2,3-Dihydroxy-3-methylbutanoate + NADP+ <=> (S)-2-Acetolactate + NADPH + H+ (R04439, EC 1.1.1.86). Catalysed by ketol-acid reductoisomerase: ilvC.
(4) (R)-2,3-Dihydroxy-3-methylbutanoate => 3-Methyl-2-oxobutanoic acid. (R)-2,3-Dihydroxy-3-methylbutanoate <=> 3-Methyl-2-oxobutanoic acid + H2O (R04441, EC 4.2.1.9). Catalysed by dihydroxy-acid dehydratase: ACJ9PY_13790, ilvD (ACJ9PY_15235).
(5) 3-Methyl-2-oxobutanoic acid <=> L-Valine. L-Valine + 2-Oxoglutarate <=> 3-Methyl-2-oxobutanoic acid + L-Glutamate (R01214, EC 2.6.1.42). Catalysed by branched-chain amino acid aminotransferase: ACJ9PY_13395.
(6) New starting compound: 2-Oxobutanoate => (S)-2-Aceto-2-hydroxybutanoate. Pyruvate + 2-Oxobutanoate <=> (S)-2-Aceto-2-hydroxybutanoate + CO2 (R08648, EC 2.2.1.6). Catalysed by acetolactate synthase I/II/III large subunit: ilvB; acetolactate synthase I/III small subunit: ilvN.
(7) (S)-2-Aceto-2-hydroxybutanoate <=> (R)-3-Hydroxy-3-methyl-2-oxopentanoate (R05069, EC 1.1.1.86). Catalysed by ketol-acid reductoisomerase: ilvC.
(8) (R)-3-Hydroxy-3-methyl-2-oxopentanoate => (R)-2,3-Dihydroxy-3-methylpentanoate. (R)-2,3-Dihydroxy-3-methylpentanoate + NADP+ <=> (R)-3-Hydroxy-3-methyl-2-oxopentanoate + NADPH + H+ (R05068, EC 1.1.1.86). Catalysed by ketol-acid reductoisomerase: ilvC.
(9) (R)-2,3-Dihydroxy-3-methylpentanoate => (S)-3-Methyl-2-oxopentanoic acid. (R)-2,3-Dihydroxy-3-methylpentanoate <=> (S)-3-Methyl-2-oxopentanoic acid + H2O (R05070, EC 4.2.1.9). Catalysed by dihydroxy-acid dehydratase: ACJ9PY_13790, ilvD.
(10) (S)-3-Methyl-2-oxopentanoic acid <=> L-Isoleucine. L-Isoleucine + 2-Oxoglutarate <=> (S)-3-Methyl-2-oxopentanoic acid + L-Glutamate (R02199, EC 2.6.1.42). Catalysed by branched-chain amino acid aminotransferase: ACJ9PY_13395.

[Citrate cycle, first carbon oxidation, oxaloacetate => 2-oxoglutarate (module M00010, complete in this genome)]
(1) Oxaloacetate + Acetyl-CoA => Citrate. Citrate + CoA <=> Acetyl-CoA + H2O + Oxaloacetate (R00351, EC 2.3.3.5). Catalysed by 2-methylcitrate synthase: citZ (ACJ9PY_19270).
(2) Citrate => Isocitrate. Citrate <=> cis-Aconitate + H2O (R01325, EC 4.2.1.3). Catalysed by aconitate hydratase A / 2-methylisocitrate dehydratase: acnA (ACJ9PY_11125). Then: Isocitrate <=> cis-Aconitate + H2O (R01900, EC 4.2.1.3). Catalysed by aconitate hydratase A / 2-methylisocitrate dehydratase: acnA. Alternatively: Citrate <=> Isocitrate (R01324, EC 4.2.1.3). Catalysed by aconitate hydratase A / 2-methylisocitrate dehydratase: acnA.
(3) Isocitrate => 2-Oxoglutarate. Isocitrate + NADP+ <=> Oxalosuccinate + NADPH + H+ (R01899, EC 1.1.1.42). Catalysed by isocitrate dehydrogenase: icd (ACJ9PY_19265). Then: Oxalosuccinate <=> 2-Oxoglutarate + CO2 (R00268, EC 1.1.1.42). Catalysed by isocitrate dehydrogenase: icd. Alternatively: Isocitrate + NADP+ <=> 2-Oxoglutarate + CO2 + NADPH + H+ (R00267, EC 1.1.1.42). Catalysed by isocitrate dehydrogenase: icd.

[Ornithine biosynthesis, glutamate => ornithine (module M00028, complete in this genome)]
(1) L-Glutamate => N-Acetyl-L-glutamate. Reaction R00259.
(2) N-Acetyl-L-glutamate => N-Acetyl-L-glutamate 5-phosphate. ATP + N-Acetyl-L-glutamate <=> ADP + N-Acetyl-L-glutamate 5-phosphate (R02649, EC 2.7.2.8). Catalysed by acetylglutamate kinase: argB (ACJ9PY_06210).
(3) N-Acetyl-L-glutamate 5-phosphate => N-Acetyl-L-glutamate 5-semialdehyde. N-Acetyl-L-glutamate 5-semialdehyde + Orthophosphate + NADP+ <=> N-Acetyl-L-glutamate 5-phosphate + NADPH + H+ (R03443, EC 1.2.1.38). Catalysed by N-acetyl-gamma-glutamyl-phosphate reductase: argC (ACJ9PY_06200).
(4) N-Acetyl-L-glutamate 5-semialdehyde => N-Acetylornithine. N-Acetylornithine + 2-Oxoglutarate <=> N-Acetyl-L-glutamate 5-semialdehyde + L-Glutamate (R02283, EC 2.6.1.11). Catalysed by acetylornithine/N-succinyldiaminopimelate aminotransferase: ACJ9PY_06215.
(5) N-Acetylornithine => L-Ornithine. Reaction R00669 or R02282.

[Leucine biosynthesis, 2-oxoisovalerate => 2-oxoisocaproate (module M00432, complete in this genome)]
(1) 3-Methyl-2-oxobutanoic acid + Acetyl-CoA => alpha-Isopropylmalate. Reaction R01213.
(2) alpha-Isopropylmalate => (2R,3S)-3-Isopropylmalate. alpha-Isopropylmalate <=> 2-Isopropylmaleate + H2O (R03968, EC 4.2.1.33). Catalysed by 3-isopropylmalate/(R)-2-methylmalate dehydratase large subunit: leuC (ACJ9PY_18825); 3-isopropylmalate/(R)-2-methylmalate dehydratase small subunit: leuD (ACJ9PY_18820). Then: (2R,3S)-3-Isopropylmalate <=> 2-Isopropylmaleate + H2O (R04001, EC 4.2.1.33). Catalysed by 3-isopropylmalate/(R)-2-methylmalate dehydratase large subunit: leuC; 3-isopropylmalate/(R)-2-methylmalate dehydratase small subunit: leuD.
(3) (2R,3S)-3-Isopropylmalate => 4-Methyl-2-oxopentanoate. (2R,3S)-3-Isopropylmalate + NAD+ <=> (2S)-2-Isopropyl-3-oxosuccinate + NADH + H+ (R04426, EC 1.1.1.85). Catalysed by 3-isopropylmalate dehydrogenase: leuB (ACJ9PY_18830). Then: 4-Methyl-2-oxopentanoate + CO2 <=> (2S)-2-Isopropyl-3-oxosuccinate (R01652). Non-enzymatic.

[Isoleucine biosynthesis, pyruvate => 2-oxobutanoate (module M00535, partly present)]
(1) Pyruvate => (R)-2-Methylmalate. Reaction R07399.
(2) (R)-2-Methylmalate => 2-Methylmaleate. (R)-2-Methylmalate <=> 2-Methylmaleate + H2O (R03896, EC 4.2.1.35). Catalysed by 3-isopropylmalate/(R)-2-methylmalate dehydratase large subunit: leuC; 3-isopropylmalate/(R)-2-methylmalate dehydratase small subunit: leuD.
(3) 2-Methylmaleate => D-erythro-3-Methylmalate. 2-Methylmaleate + H2O <=> D-erythro-3-Methylmalate (R03898, EC 4.2.1.35). Catalysed by 3-isopropylmalate/(R)-2-methylmalate dehydratase large subunit: leuC; 3-isopropylmalate/(R)-2-methylmalate dehydratase small subunit: leuD.
(4) D-erythro-3-Methylmalate => 2-Oxobutanoate. 2-Oxobutanoate + CO2 + NADH + H+ <=> D-erythro-3-Methylmalate + NAD+ (R00994, EC 1.1.1.85). Catalysed by 3-isopropylmalate dehydrogenase: leuB.

[Further reactions]
- L-Aspartate => 4-Phospho-L-aspartate. ATP + L-Aspartate <=> ADP + 4-Phospho-L-aspartate (R00480, EC 2.7.2.4). Catalysed by aspartate kinase: dapG (ACJ9PY_08400).
- 4-Phospho-L-aspartate => L-Aspartate 4-semialdehyde. L-Aspartate 4-semialdehyde + Orthophosphate + NADP+ <=> 4-Phospho-L-aspartate + NADPH + H+ (R02291, EC 1.2.1.11). Catalysed by aspartate-semialdehyde dehydrogenase: asd (ACJ9PY_08395).
- 2-Oxoglutarate => Succinyl-CoA. 2-Oxoglutarate + CoA + NAD+ <=> Succinyl-CoA + CO2 + NADH + H+ (R08549, EC 1.2.1.105). Catalysed by dihydrolipoyl dehydrogenase: lpdA (ACJ9PY_05495), lpdA (ACJ9PY_07455), lpdA (ACJ9PY_12525), lpdA (ACJ9PY_12575), lpdA (ACJ9PY_17195); 2-oxoglutarate dehydrogenase E2 component (dihydrolipoamide succinyltransferase): odhB (ACJ9PY_14805).
- 2-Oxoadipate => Glutaryl-CoA. 2-Oxoadipate + CoA + NAD+ <=> Glutaryl-CoA + CO2 + NADH + H+ (R01933, EC 1.2.1.-). Catalysed by dihydrolipoyl dehydrogenase: lpdA; 2-oxoglutarate dehydrogenase E2 component (dihydrolipoamide succinyltransferase): odhB.
- Pyruvate => Acetyl-CoA. Pyruvate + CoA + NAD+ <=> Acetyl-CoA + CO2 + NADH + H+ (R00209, EC 1.2.1.104). Catalysed by pyruvate dehydrogenase E1 component subunit alpha: pdhA (ACJ9PY_05480), pdhA (ACJ9PY_07440); dihydrolipoyl dehydrogenase: lpdA.
- 3-Methyl-2-oxobutanoic acid => 2-Methylpropanoyl-CoA. 3-Methyl-2-oxobutanoic acid + CoA + NAD+ <=> 2-Methylpropanoyl-CoA + CO2 + NADH + H+ (R01210, EC 1.2.1.25). Catalysed by 2-oxoisovalerate dehydrogenase E1 component subunit beta: ACJ9PY_17185; dihydrolipoyl dehydrogenase: lpdA.
- 2-Oxobutanoate <=> (S)-2-Aminobutanoate. (S)-2-Aminobutanoate + 2-Oxoglutarate <=> 2-Oxobutanoate + L-Glutamate (R10991, EC 2.6.1.42). Catalysed by branched-chain amino acid aminotransferase: ACJ9PY_13395.
- (S)-3-Methyl-2-oxopentanoic acid => (S)-2-Methylbutanoyl-CoA. (S)-3-Methyl-2-oxopentanoic acid + CoA + NAD+ <=> (S)-2-Methylbutanoyl-CoA + CO2 + NADH + H+ (R03171, EC 1.2.1.25). Catalysed by 2-oxoisovalerate dehydrogenase E1 component subunit beta: ACJ9PY_17185; dihydrolipoyl dehydrogenase: lpdA.
- alpha-Isopropylmalate => (2R,3S)-3-Isopropylmalate. (2R,3S)-3-Isopropylmalate <=> alpha-Isopropylmalate (R10170, EC 4.2.1.33). Catalysed by 3-isopropylmalate/(R)-2-methylmalate dehydratase large subunit: leuC; 3-isopropylmalate/(R)-2-methylmalate dehydratase small subunit: leuD.
- (2R,3S)-3-Isopropylmalate => 4-Methyl-2-oxopentanoate. (2R,3S)-3-Isopropylmalate + NAD+ <=> 4-Methyl-2-oxopentanoate + CO2 + NADH + H+ (R10052, EC 1.1.1.85). Catalysed by 3-isopropylmalate dehydrogenase: leuB.
- 4-Methyl-2-oxopentanoate <=> L-Leucine. L-Leucine + 2-Oxoglutarate <=> 4-Methyl-2-oxopentanoate + L-Glutamate (R01090, EC 2.6.1.42). Catalysed by branched-chain amino acid aminotransferase: ACJ9PY_13395.
- 4-Methyl-2-oxopentanoate => 3-Methylbutanoyl-CoA. 4-Methyl-2-oxopentanoate + CoA + NAD+ <=> 3-Methylbutanoyl-CoA + CO2 + NADH + H+ (R01651, EC 1.2.1.25). Catalysed by 2-oxoisovalerate dehydrogenase E1 component subunit beta: ACJ9PY_17185; dihydrolipoyl dehydrogenase: lpdA.
- 2-(2'-Methylthio)ethylmalic acid <=> 3-(2'-Methylthio)ethylmalic acid (R08620, EC 4.2.1.170). Catalysed by 3-isopropylmalate/(R)-2-methylmalate dehydratase large subunit: leuC.
- Links 2-Oxo-5-methylthiopentanoic acid and Homomethionine. 2-Oxo-5-methylthiopentanoic acid + L-Amino acid <=> Homomethionine + 2-Oxo acid (R08622, EC 2.6.1.-). Catalysed by branched-chain amino acid aminotransferase: ACJ9PY_13395.
- 2-(3'-Methylthio)propylmalic acid <=> 3-(3'-Methylthio)propylmalic acid (R08624, EC 4.2.1.170). Catalysed by 3-isopropylmalate/(R)-2-methylmalate dehydratase large subunit: leuC.
- Links 2-Oxo-6-methylthiohexanoic acid and Dihomomethionine. 2-Oxo-6-methylthiohexanoic acid + L-Amino acid <=> Dihomomethionine + 2-Oxo acid (R08626, EC 2.6.1.-). Catalysed by branched-chain amino acid aminotransferase: ACJ9PY_13395.
- 2-(4'-Methylthio)butylmalic acid <=> 3-(4'-Methylthio)butylmalic acid (R08628, EC 4.2.1.170). Catalysed by 3-isopropylmalate/(R)-2-methylmalate dehydratase large subunit: leuC.
- 2-(5'-Methylthio)pentylmalic acid <=> 3-(5'-Methylthio)pentylmalic acid (R08634, EC 4.2.1.170). Catalysed by 3-isopropylmalate/(R)-2-methylmalate dehydratase large subunit: leuC.
- 2-(6'-Methylthio)hexylmalic acid <=> 3-(6'-Methylthio)hexylmalic acid (R08641, EC 4.2.1.170). Catalysed by 3-isopropylmalate/(R)-2-methylmalate dehydratase large subunit: leuC.
- 2-(7'-Methylthio)heptylmalic acid <=> 3-(7'-Methylthio)heptylmalic acid (R08645, EC 4.2.1.170). Catalysed by 3-isopropylmalate/(R)-2-methylmalate dehydratase large subunit: leuC.

[Modules complete in this genome]
- Valine/isoleucine biosynthesis, pyruvate => valine / 2-oxobutanoate => isoleucine (M00019)
- Ornithine biosynthesis, glutamate => ornithine (M00028)
- Citrate cycle, first carbon oxidation, oxaloacetate => 2-oxoglutarate (M00010)
- Citrate cycle, second carbon oxidation, 2-oxoglutarate => oxaloacetate (M00011)
- Leucine biosynthesis, 2-oxoisovalerate => 2-oxoisocaproate (M00432)
